Organism: Saccharomyces cerevisiae
Category: Metabolite Pathway / Metabolic

Description:
The biosynthesis of cardiolipin (CL) begins in the endoplasmic reticulum. Glycerone phosphate interacts with an NADPH resulting in the release of NADP and glycerol 3-phosphate. Glycerol 3-phosphate reacts with glycerol-3-phosphate O-acyltransferase resulting in the release of 1-acyl-sn-glycerol 3-phosphate (lysophosphatidic acid or LysoPA). The resulting compound reacts with an acyl-CoA via lysophosphatidate acyltransferase, resulting in the release of a phosphatidic acid (PA or 1,2-diacyl-sn-glycerol 3-phosphate). Phosphatidic acid is transported to the mitochondrial outer membrane. Once in, it gets transported into the mitochondrial inner membrane. The phosphatidic acid reacts with cytidine triphosphate through a phosphatidate cytidyltransferase resulting in the release of a CDP-diacylglycerol (CDP-DG). The resulting compound reacts with a glycerol 3-phosphate through a CDP-diacylglycerol-glycerol-3-phosphate 3-phosphatidyltransferase resulting in the release of cytidine monophosphate and phosphatidylglycerophosphate (PGP). PGP reacts with phosphatidylglycerophosphatase GEP4 resulting in the release of phosphatidylglycerol (PG). PG reacts with a CDP-DG through a cardiolipin synthase resulting in the release of CL and cytidine monophosphate. Cardiolipin remodelling begins with the removal of an acyl chain to form 1-monolysocardiolipin (1-MLCL) via the lipase Cld1p. This is followed by the enzyme Taz1p transferring an acyl chain from a phospholipid (e.g. phosphatidylcholine) to reform cardiolipin.

Reactions and transport:
1. Hydrogen Ion + Glycerone phosphate + NADPH => NADP + Glycerol 3-phosphate
2. (2E)-Hexadecenoyl-CoA + Glycerol 3-phosphate => Coenzyme A + 1-palmitoylglycerol 3-phosphate; catalysed by Glycerol-3-phosphate O-acyltransferase (GPT2, SCT1)
3. Palmityl-CoA + 1-palmitoylglycerol 3-phosphate => Coenzyme A + PA(14:1(11Z)/15:0); catalysed by oleoyl-CoA: lysophosphatidate acyltransferase (LOA1, ALE1, TGL4, SLC1, TGL5)
4. Transport: PA(14:1(11Z)/15:0) [Mitochondrial Outer Membrane] => PA(14:1(11Z)/15:0) [Inner Membrane]; transporter: Ups1/Mdm35p heterodimer (UPS1, MDM35)
5. Transport: PA(14:1(11Z)/15:0) [Endoplasmic Reticulum] => PA(14:1(11Z)/15:0) [Mitochondrial Outer Membrane]; transporter: ERMES COMPLEX (MMM1, MDM12, MDM10, MDM34)
6. Cytidine triphosphate + Hydrogen Ion + PA(14:1(11Z)/15:0) => CDP-DG(14:1(11Z)/15:0) + Pyrophosphate; catalysed by Phosphatidate cytidylyltransferase (CDS1, TAM41); EC 2.7.7.41
7. CDP-DG(14:1(11Z)/15:0) + Glycerol 3-phosphate => Cytidine monophosphate + PGP(16:0/16:0) + Hydrogen Ion; catalysed by CDP-diacylglycerol--glycerol-3-phosphate 3-phosphatidyltransferase (PGS1); EC 2.7.8.5
8. Water + PGP(16:0/16:0) => PG(16:0/16:0) + Phosphate; catalysed by Phosphatidylglycerophosphatase GEP4, mitochondrial (GEP4); EC 3.1.3.27
9. PG(16:0/16:0) + CDP-DG(16:0/27:0) => Cytidine monophosphate + CL(14:1(11Z)/15:0/16:0/27:0) + Hydrogen Ion; catalysed by Cardiolipin synthase (CMP-forming) (CRD1); EC 2.7.8.41
10. CL(14:1(11Z)/15:0/16:0/27:0) => CL(14:1(11Z)/15:0/16:0/27:0) (the change is not specified)
11. CL(14:1(11Z)/15:0/16:0/27:0) => 1-MLCL(0:0/16:0/16:0/16:0); catalysed by lipase Cldp1 (CENPK1137D_3078)
12. 1-MLCL(0:0/16:0/16:0/16:0) => 2-MLCL(16:0/16:0/16:0/0:0)
13. 2-MLCL(16:0/16:0/16:0/0:0) => 2-MLCL(16:0/16:0/16:0/0:0) (the change is not specified)
14. 2-MLCL(16:0/16:0/16:0/0:0) => CL(14:1(11Z)/15:0/16:0/27:0); catalysed by transacylase Taz1p (CENPK1137D_1833)

Proteins:
Glycerol-3-phosphate O-acyltransferase 2 (GPT2, P36148); Glycerol-3-phosphate O-acyltransferase 1 (SCT1, P32784); acyl-CoA:lyso-phospholipid acyltransferase (ALE1, Q08548); Probable 1-acyl-sn-glycerol-3-phosphate acyltransferase (SLC1, P33333); Lipase 4 (TGL4, P36165); Lysophosphatidic acid:oleoyl-CoA acyltransferase 1 (LOA1, Q06508); Lipase 5 (TGL5, Q12043); CDP-diacylglycerol--glycerol-3-phosphate 3-phosphatidyltransferase (PGS1, P25578); Phosphatidate cytidylyltransferase, mitochondrial (TAM41, P53230); Phosphatidylglycerophosphatase GEP4, mitochondrial (GEP4, P38812); Protein UPS1, mitochondrial (UPS1, Q05776); Mitochondrial distribution and morphology protein 34 (MDM34, P53083); Phosphatidate cytidylyltransferase (CDS1, P38221); Mitochondrial distribution and morphology protein 35 (MDM35, O60200); Maintenance of mitochondrial morphology protein 1 (MMM1, P41800); Mitochondrial distribution and morphology protein 10 (MDM10, P18409); Mitochondrial distribution and morphology protein 12 (MDM12, Q92328); Cardiolipin synthase (CMP-forming) (CRD1, Q07560); lipase Cldp1 (CENPK1137D_3078, N1P9W4); transacylase Taz1p (CENPK1137D_1833, N1NWI7)

Metabolites:
(2E)-Hexadecenoyl-CoA; 1-MLCL(0:0/16:0/16:0/16:0); 1-palmitoylglycerol 3-phosphate; 2-MLCL(16:0/16:0/16:0/0:0); CDP-DG(14:1(11Z)/15:0); CDP-DG(16:0/27:0); CL(14:1(11Z)/15:0/16:0/27:0); Coenzyme A; Cytidine monophosphate; Cytidine triphosphate; Glycerol 3-phosphate; Glycerone phosphate; Hydrogen Ion; NADP; NADPH; PA(14:1(11Z)/15:0); PG(16:0/16:0); PGP(16:0/16:0); Palmityl-CoA; Phosphate; Pyrophosphate; Water

References:
PMID 8196651, PMID 7961476, PMID 15210723, PMID 7476212, PMID 8789261, PMID 9169874, PMID 11544256, PMID 8196765, PMID 24374639, PMID 7608137, PMID 1332308, PMID 8972579, PMID 8203164

Pathway: Cardiolipin Biosynthesis CL(14:1(11Z)/15:0/16:0/27:0) (SMP0008895, PW009753)